BiGGr 562_33282: Nucleotide Salvage Pathway
Organism: Escherichia coli (genome 562.33282)
128 reactions and 84 genes.
The model file names no subsystems; reactions are grouped by the subsystem or pathway that their identifiers have in BiGG, VMH, KEGG or MetaCyc, so a group may be only a fragment of its pathway.

- P(1),P(5)-bis(5'-adenosyl) pentaphosphate(5-) + H2O -> ADP(3-) + ATP(4-) + 2 hydron in the cytosol. Ap5A hydrolase (EC 3.6.1.61), encoded by MJBJOAOO_04032. Rhea 30527.
- ATP(4-) + dGDP(3-) <-> ADP(3-) + dGTP(4-) in the cytosol. nucleoside-diphosphate kinase (ATP:dGDP) (EC 2.7.4.6), encoded by MJBJOAOO_03623 or MJBJOAOO_01221. Rhea 27690.
- ATP(4-) + dUDP(3-) <-> ADP(3-) + dUTP(4-) in the cytosol. nucleoside-diphosphate kinase (ATP:dUDP) (EC 2.7.4.6), encoded by MJBJOAOO_03623 or MJBJOAOO_01221. Rhea 28582.
- ATP(4-) + dADP(3-) <-> ADP(3-) + dATP(4-) in the cytosol. nucleoside-diphosphate kinase (ATP:dADP) (EC 2.7.4.6), encoded by MJBJOAOO_03623 or MJBJOAOO_01221. Rhea 27674.
- adenosine 5'-monophosphate(2-) + ITP(4-) <-> ADP(3-) + IDP(3-) in the cytosol. adentylate kinase (ITP), encoded by MJBJOAOO_03623. Rhea 29867.
- ATP(4-) + uridine 5'-monophosphate(2-) <-> ADP(3-) + UDP(3-) in the cytosol. UMP kinase (EC 2.7.4.14, 2.7.4.22, 2.7.4.4), encoded by MJBJOAOO_01938 or MJBJOAOO_03916. Rhea 24400.
- ATP(4-) + dCDP(3-) <-> ADP(3-) + dCTP(4-) in the cytosol. nucleoside-diphosphate kinase (ATP:dCDP) (EC 2.7.4.6), encoded by MJBJOAOO_03623 or MJBJOAOO_01221. Rhea 27678.
- adenosine 5'-monophosphate(2-) + ATP(4-) <-> 2 ADP(3-) in the cytosol. adenylate kinase (EC 2.7.4.3), encoded by MJBJOAOO_03623. Rhea 12973.
- ATP(4-) + UDP(3-) <-> ADP(3-) + UTP(4-) in the cytosol. nucleoside-diphosphate kinase (ATP:UDP) (EC 2.7.4.6), encoded by MJBJOAOO_03623 or MJBJOAOO_01221. Rhea 25098.
- ATP(4-) + CDP(3-) <-> ADP(3-) + CTP(4-) in the cytosol. nucleoside-diphosphate kinase (ATP:CDP) (EC 2.7.4.6), encoded by MJBJOAOO_01221 or MJBJOAOO_03623. Rhea 25237.
- ATP(4-) + dTDP(3-) <-> ADP(3-) + dTTP(4-) in the cytosol. nucleoside-diphosphate kinase (ATP:dTDP) (EC 2.7.4.6), encoded by MJBJOAOO_03623 or MJBJOAOO_01221. Rhea 27682.
- ATP(4-) + 2'-deoxyguanosine 5'-monophosphate(2-) <-> ADP(3-) + dGDP(3-) in the cytosol. deoxyguanylate kinase (dGMP:ATP) (EC 2.7.4.12, 2.7.4.13, 2.7.4.8), encoded by MJBJOAOO_00058. Rhea 12697.
- ATP(4-) + dTMP(2-) <-> ADP(3-) + dTDP(3-) in the cytosol. dTMP kinase (EC 2.7.4.12, 2.7.4.13, 2.7.4.9), encoded by MJBJOAOO_02122. Rhea 13517.
- ATP(4-) + GDP(3-) <-> ADP(3-) + GTP(4-) in the cytosol. nucleoside-diphosphate kinase (ATP:GDP) (EC 2.7.4.6), encoded by MJBJOAOO_03623 or MJBJOAOO_01221. Rhea 27686.
- adenosine 5'-monophosphate(2-) + GTP(4-) <-> ADP(3-) + GDP(3-) in the cytosol. adentylate kinase (GTP) (EC 2.7.4.10, 2.7.4.4), encoded by MJBJOAOO_03623. Rhea 29863.
- ATP(4-) + cytidine 5'-monophosphate(2-) <-> ADP(3-) + CDP(3-) in the cytosol. cytidylate kinase (CMP) (EC 2.7.4.14, 2.7.4.25), encoded by MJBJOAOO_01938. Rhea 11600.
- ATP(4-) + 2'-deoxycytosine 5'-monophosphate(2-) <-> ADP(3-) + dCDP(3-) in the cytosol. cytidylate kinase (dCMP) (EC 2.7.4.13, 2.7.4.14, 2.7.4.25), encoded by MJBJOAOO_01938. Rhea 25094.
- ATP(4-) + guanosine 5'-monophosphate(2-) <-> ADP(3-) + GDP(3-) in the cytosol. guanylate kinase (GMP:ATP) (EC 2.7.4.8), encoded by MJBJOAOO_00058. Rhea 20780.
- ATP(4-) + 2'-deoxyadenosine 5'-monophosphate(2-) <-> ADP(3-) + dADP(3-) in the cytosol. deoxyadenylate kinase (EC 2.7.4.11, 2.7.4.13, 2.7.4.3), encoded by MJBJOAOO_03623. Rhea 23100.
- GDP(3-) + H2O -> guanosine 5'-monophosphate(2-) + hydron + phosphate in the cytosol. nucleoside-diphosphatase (GDP) (EC 3.6.1.42, 3.6.1.5, 3.6.1.6), encoded by MJBJOAOO_02176 or MJBJOAOO_00089. Rhea 22156.
- guanosine 5'-monophosphate(2-) + H2O -> guanosine + phosphate in the cytosol. 5'-nucleotidase (GMP) (EC 3.1.3.5), encoded by MJBJOAOO_01019 or MJBJOAOO_00326 or MJBJOAOO_03559 or MJBJOAOO_03388. Rhea 27714.
- guanosine + phosphate <-> guanine + alpha-D-ribose 1-phosphate(2-) in the cytosol. purine-nucleoside phosphorylase (Guanosine) (EC 2.4.2.1, 2.4.2.15), encoded by MJBJOAOO_04100. Rhea 13233.
- guanine + 5-O-phosphonato-alpha-D-ribofuranosyl diphosphate(5-) -> guanosine 5'-monophosphate(2-) + diphosphate(3-) in the cytosol. guanine phosphoribosyltransferase (EC 2.4.2.22, 2.4.2.7, 2.4.2.8), encoded by MJBJOAOO_03961 or MJBJOAOO_03823. Rhea 25424.
- ATP(4-) + hydron + nicotinate D-ribonucleotide(2-) <-> deamido-NAD(2-) + diphosphate(3-) in the cytosol. nicotinate-nucleotide adenylyltransferase (EC 2.7.7.1, 2.7.7.18), encoded by MJBJOAOO_03420. Rhea 22860.
- 2'-deoxyguanosine + phosphate <-> 2-deoxy-alpha-D-ribose 1-phosphate(2-) + guanine in the cytosol. purine-nucleoside phosphorylase (Deoxyguanosine) (EC 2.4.2.1, 2.4.2.4), encoded by MJBJOAOO_04100. Rhea 27738.
- phosphate + thymidine <-> 2-deoxy-alpha-D-ribose 1-phosphate(2-) + thymine in the cytosol. thymidine phosphorylase (EC 2.4.2.2, 2.4.2.4), encoded by MJBJOAOO_04102. Rhea 16037.
- 2'-deoxyinosine + phosphate <-> 2-deoxy-alpha-D-ribose 1-phosphate(2-) + hypoxanthine in the cytosol. purine-nucleoside phosphorylase (Deoxyinosine) (EC 2.4.2.1, 2.4.2.4), encoded by MJBJOAOO_04100. Rhea 27750.
- hypoxanthine + 5-O-phosphonato-alpha-D-ribofuranosyl diphosphate(5-) -> IMP(2-) + diphosphate(3-) in the cytosol. hypoxanthine phosphoribosyltransferase (Hypoxanthine) (EC 2.4.2.8), encoded by MJBJOAOO_03823 or MJBJOAOO_03961. Rhea 17973.
- H2O + IMP(2-) -> inosine + phosphate in the cytosol. 5'-nucleotidase (IMP) (EC 3.1.3.5, 3.1.3.99), encoded by MJBJOAOO_01019 or MJBJOAOO_00326. Rhea 27718.
- inosine + phosphate <-> hypoxanthine + alpha-D-ribose 1-phosphate(2-) in the cytosol. purine-nucleoside phosphorylase (Inosine) (EC 2.4.2.1, 2.4.2.15), encoded by MJBJOAOO_04100. Rhea 27646.
- H2O + hypoxanthine + NAD(1-) -> hydron + NADH(2-) + 7H-xanthine in the cytosol. hypoxanthine dehydrogenase (EC 1.17.1.4), encoded by MJBJOAOO_00907 and MJBJOAOO_00906 and MJBJOAOO_00905.
- adenosine + H2O + hydron -> inosine + ammonium in the cytosol. Adenosine deaminase (EC 3.5.4.4), encoded by MJBJOAOO_02712. Rhea 24408.
- ATP(4-) + inosine -> ADP(3-) + hydron + IMP(2-) in the cytosol. insosine kinase (EC 2.7.1.73), encoded by MJBJOAOO_03620. Rhea 21140.
- 2'-deoxyadenosine + H2O + hydron -> 2'-deoxyinosine + ammonium in the cytosol. Deoxyadenosine deaminase (EC 3.5.4.4), encoded by MJBJOAOO_02712. Rhea 28190.
- adenine + H2O + hydron -> hypoxanthine + ammonium in the cytosol. adenine deaminase (EC 3.5.4.2), encoded by MJBJOAOO_00039. Rhea 23688.
- cytidine + H2O + hydron -> ammonium + uridine in the cytosol. cytidine deaminase (EC 3.5.4.5), encoded by MJBJOAOO_01613. Rhea 16069.
- phosphate + uridine <-> alpha-D-ribose 1-phosphate(2-) + uracil in the cytosol. pyrimidine-nucleoside phosphorylase (uracil) (EC 2.4.2.2, 2.4.2.3), encoded by MJBJOAOO_04719. Rhea 24388.
- adenosine + phosphate <-> adenine + alpha-D-ribose 1-phosphate(2-) in the cytosol. purine-nucleoside phosphorylase (Adenosine) (EC 2.4.2.1), encoded by MJBJOAOO_04100. Rhea 27642.
- adenine + 5-O-phosphonato-alpha-D-ribofuranosyl diphosphate(5-) -> adenosine 5'-monophosphate(2-) + diphosphate(3-) in the cytosol. adenine phosphoribosyltransferase (EC 2.4.2.7, 2.4.2.8), encoded by MJBJOAOO_03628. Rhea 16609.
- adenosine 5'-monophosphate(2-) + H2O -> adenosine + phosphate in the cytosol. 5'-nucleotidase (AMP) (EC 3.1.3.5), encoded by MJBJOAOO_01019 or MJBJOAOO_03559 or MJBJOAOO_00326 or MJBJOAOO_03388. Rhea 29375.
- adenosine + ATP(4-) -> ADP(3-) + adenosine 5'-monophosphate(2-) + hydron in the cytosol. adenosine kinase (EC 2.7.1.20, 2.7.1.74), encoded by MJBJOAOO_03623. Rhea 20824.
- adenosine 5'-monophosphate(2-) + H2O -> adenine + D-ribofuranose 5-phosphate(2-) in the cytosol. AMP nucleosidase (EC 3.2.2.4), encoded by MJBJOAOO_03145. Rhea 20129.
- 2'-deoxycytidine + H2O + hydron -> 2'-deoxyuridine + ammonium in the cytosol. deoxycytidine deaminase (EC 3.5.4.5), encoded by MJBJOAOO_01613. Rhea 13433.
- ATP(4-) + 2'-deoxyuridine -> ADP(3-) + dUMP(2-) + hydron in the cytosol. deoxyuridine kinase (ATP:Deoxyuridine) (EC 2.7.1.145, 2.7.1.21), encoded by MJBJOAOO_02315. Rhea 28206.
- dUMP(2-) + (6R)-5,10-methylenetetrahydrofolate(2-) -> dihydrofolate(2-) + dTMP(2-) in the cytosol. thymidylate synthase (EC 2.1.1.45), encoded by MJBJOAOO_00943. Rhea 12104.
- dTMP(2-) + H2O -> phosphate + thymidine in the cytosol. 5'-nucleotidase (dTMP) (EC 3.1.3.35, 3.1.3.5, 3.1.3.89), encoded by MJBJOAOO_01019 or MJBJOAOO_04165 or MJBJOAOO_01478 or MJBJOAOO_03559. Rhea 11080.
- ATP(4-) + thymidine -> ADP(3-) + dTMP(2-) + hydron in the cytosol. thymidine kinase (ATP:thymidine) (EC 2.7.1.145, 2.7.1.21), encoded by MJBJOAOO_02315. Rhea 19129.
- dCTP(4-) + H2O + hydron -> dUTP(4-) + ammonium in the cytosol. dCTP deaminase (EC 3.5.4.13), encoded by MJBJOAOO_03218. Rhea 22680.
- dUTP(4-) + H2O -> dUMP(2-) + hydron + diphosphate(3-) in the cytosol. dUTP diphosphatase (EC 3.6.1.-, 3.6.1.23, 3.6.1.9), encoded by MJBJOAOO_00066 or MJBJOAOO_01515. Rhea 10248.
- dUMP(2-) + H2O -> 2'-deoxyuridine + phosphate in the cytosol. 5'-nucleotidase (dUMP) (EC 3.1.3.5, 3.1.3.89), encoded by MJBJOAOO_01019 or MJBJOAOO_04165 or MJBJOAOO_01478 or MJBJOAOO_03559. Rhea 29355.
- cytosine + H2O + hydron -> ammonium + uracil in the cytosol. Cytosine deaminase (EC 3.5.4.1), encoded by MJBJOAOO_03753. Rhea 20605.
- 5-O-phosphonato-alpha-D-ribofuranosyl diphosphate(5-) + uracil -> diphosphate(3-) + uridine 5'-monophosphate(2-) in the cytosol. uracil phosphoribosyltransferase (EC 2.4.2.9), encoded by MJBJOAOO_01290. Rhea 13017.
- H2O + uridine 5'-monophosphate(2-) -> phosphate + uridine in the cytosol. 5'-nucleotidase (UMP) (EC 3.1.3.5), encoded by MJBJOAOO_01019 or MJBJOAOO_04165 or MJBJOAOO_03388. Rhea 29359.
- GTP(4-) + uridine -> GDP(3-) + hydron + uridine 5'-monophosphate(2-) in the cytosol. uridine kinase (GTP:Uridine) (EC 2.7.1.48), encoded by MJBJOAOO_03219. Rhea 27650.
- GDP(3-) + hydron + phosphonatoenolpyruvate -> GTP(4-) + pyruvate in the cytosol. Pyruvate Kinase (Anaerobic, GTP forming) (EC 2.7.1.40), encoded by MJBJOAOO_02941. Rhea 30295.
- GTP(4-) + H2O -> guanosine + triphosphate(4-) in the cytosol. Nucleoside triphosphate tripolyhydrolase, encoded by MJBJOAOO_03925. Rhea 30559.
- ATP(4-) + guanosine -> ADP(3-) + guanosine 5'-monophosphate(2-) + hydron in the cytosol. guanosine kinase (EC 2.7.1.73), encoded by MJBJOAOO_03620. Rhea 27710.
- 5,6-dihydrouracil + NAD(1-) <-> hydron + NADH(2-) + uracil in the cytosol. dihydrouracil dehydrogenase (NAD) (EC 1.3.1.1), encoded by MJBJOAOO_01609 and MJBJOAOO_01610. Rhea 20189.
- (Z)-3-aminoacrylate + H2O + hydron -> 3-oxopropanoate + ammonium in the cytosol. 3-aminoacrylate hydrolase (EC 3.5.1.-), encoded by MJBJOAOO_02036. Rhea 34947.
- hydron + 3-oxopropanoate + NADPH(4-) -> 3-hydroxypropionate + NADP(3-) in the cytosol. malonic semialdehyde reductase (EC 1.1.1.-, 1.1.1.298), encoded by MJBJOAOO_02035 or MJBJOAOO_02599. Rhea 26438.
- CDP(3-) + hydron + phosphonatoenolpyruvate -> CTP(4-) + pyruvate in the cytosol. Pyruvate Kinase (Anaerobic, CTP forming) (EC 2.7.1.40), encoded by MJBJOAOO_02941. Rhea 56952.
- CTP(4-) + H2O -> cytidine 5'-monophosphate(2-) + hydron + diphosphate(3-) in the cytosol. Nucleoside triphosphate pyrophosphorylase (ctp) (EC 3.6.1.65, 3.6.1.8, 3.6.1.9), encoded by MJBJOAOO_02851 or MJBJOAOO_00989. Rhea 27762.
- cytidine 5'-monophosphate(2-) + H2O -> cytidine + phosphate in the cytosol. 5'-nucleotidase (CMP) (EC 3.1.3.5, 3.1.3.91), encoded by MJBJOAOO_01019 or MJBJOAOO_03388. Rhea 29367.
- ATP(4-) + cytidine -> ADP(3-) + cytidine 5'-monophosphate(2-) + hydron in the cytosol. cytidine kinase (ATP) (EC 2.7.1.213, 2.7.1.48), encoded by MJBJOAOO_03219. Rhea 24674.
- cytidine 5'-monophosphate(2-) + H2O -> cytosine + D-ribofuranose 5-phosphate(2-) in the cytosol. CMP nucleosidase (EC 3.2.2.10), no gene assigned. Rhea 30075.
- 2 ATP(4-) + hydron -> P(1),P(4)-bis(5'-adenosyl) tetraphosphate(4-) + diphosphate(3-) in the cytosol. Ap4A synthetase (EC 2.7.7), encoded by MJBJOAOO_04396. Rhea 34935.
- P(1),P(4)-bis(5'-adenosyl) tetraphosphate(4-) + H2O -> 2 ADP(3-) + 2 hydron in the cytosol. Ap4A hydrolase (EC 3.6.1.41), encoded by MJBJOAOO_04032. Rhea 24252.
- hydron + phosphonatoenolpyruvate + UDP(3-) -> pyruvate + UTP(4-) in the cytosol. Pyruvate Kinase (Anaerobic, UTP forming) (EC 2.7.1.40), encoded by MJBJOAOO_02941. Rhea 56948.
- H2O + UTP(4-) -> hydron + diphosphate(3-) + uridine 5'-monophosphate(2-) in the cytosol. Nucleoside triphosphate pyrophosphorylase (utp) (EC 3.6.1.8, 3.6.1.9), encoded by MJBJOAOO_00989 or MJBJOAOO_00464. Rhea 29395.
- dTDP(3-) + hydron + phosphonatoenolpyruvate -> dTTP(4-) + pyruvate in the cytosol. Pyruvate Kinase (Anaerobic, dTTP forming), encoded by MJBJOAOO_02941.
- dTTP(4-) + H2O -> dTMP(2-) + hydron + diphosphate(3-) in the cytosol. Nucleoside triphosphate pyrophosphorylase (dttp) (EC 3.6.1.19, 3.6.1.9), encoded by MJBJOAOO_00989 or MJBJOAOO_01515 or MJBJOAOO_00464. Rhea 28534.
- hydron + NADH(2-) + dioxygen + uracil -> NAD(1-) + ureidoperacrylic acid in the cytosol. pyrimidine oxygenase, encoded by MJBJOAOO_02034 and MJBJOAOO_02039.
- H2O + NAD(1-) + 7H-xanthine -> hydron + NADH(2-) + 7H-purine-2,6,8-triol in the cytosol. xanthine dehydrogenase (EC 1.17.1.4), encoded by MJBJOAOO_00907 and MJBJOAOO_00906 and MJBJOAOO_00905.
- dATP(4-) + H2O + hydron -> dITP(4-) + ammonium in the cytosol. dATP amine hydrolysis (spontaneous), spontaneous (no gene).
- dITP(4-) + H2O -> 2'-deoxyinosine 5'-phosphate(2-) + hydron + diphosphate(3-) in the cytosol. Nucleoside triphosphate pyrophosphorylase (ditp) (EC 3.6.1.-, 3.6.1.66), encoded by MJBJOAOO_00816. Rhea 28342.
- 2'-deoxyinosine 5'-phosphate(2-) + H2O -> 2'-deoxyinosine + phosphate in the cytosol. 5'-nucleotidase (dIMP), encoded by MJBJOAOO_01019 or MJBJOAOO_01478 or MJBJOAOO_00326 or MJBJOAOO_03559. Rhea 29383.
- ATP(4-) + H2O + hydron -> ITP(4-) + ammonium in the cytosol. ATP amine hydrolysis (spontaneous) (EC 3.5.4.17, 3.5.4.18), spontaneous (no gene). Rhea 13037.
- H2O + ITP(4-) -> hydron + IDP(3-) + phosphate in the cytosol. nucleoside-triphosphatase (ITP) (EC 3.6.1, 3.6.1.5), encoded by MJBJOAOO_04364 or MJBJOAOO_04089. Rhea 28330.
- GTP(4-) + H2O + hydron -> ammonium + XTP(4-) in the cytosol. GTP amine hydrolysis (spontaneous), spontaneous (no gene).
- H2O + XTP(4-) -> hydron + phosphate + XDP(3-) in the cytosol. nucleoside-triphosphatase (XTP) (EC 3.6.1), encoded by MJBJOAOO_04089. Rhea 28406.
- carbamate + 2 hydron -> CO2 + ammonium in the cytosol. carbamate deaminase (EC 3.5.1.110, 4.2.1.104), spontaneous (no gene). Rhea 15649.
- dITP(4-) + H2O -> 2'-deoxyinosine 5'-diphosphate(3-) + hydron + phosphate in the cytosol. nucleoside-triphosphatase (dITP), encoded by MJBJOAOO_04089. Rhea 30859.
- NADH(2-) + (Z)-3-aminoperacrylic acid -> (Z)-3-aminoacrylate + H2O + NAD(1-) in the cytosol. peroxyaminoacrylate reductase, encoded by MJBJOAOO_02037.
- H2O + ureidoperacrylic acid -> carbamate + hydron + (Z)-3-aminoperacrylic acid in the cytosol. peroxyureidoacrylate hydrolase (EC 3.5.1.110), encoded by MJBJOAOO_02038.
- CTP(4-) + H2O -> CDP(3-) + hydron + phosphate in the cytosol. nucleoside-triphosphatase (CTP) (EC 3.6.1.15, 3.6.1.5), encoded by MJBJOAOO_04364. Rhea 29387.
- CDP(3-) + H2O -> cytidine 5'-monophosphate(2-) + hydron + phosphate in the cytosol. nucleoside-diphosphatase (CDP) (EC 3.6.1.5, 3.6.1.6), encoded by MJBJOAOO_00089. Rhea 64880.
- GTP(4-) + H2O -> GDP(3-) + hydron + phosphate in the cytosol. nucleoside-triphosphatase (GTP) (EC 3.6.1.15, 3.6.1.5, 3.6.5.1), encoded by MJBJOAOO_04364 or MJBJOAOO_04199 or MJBJOAOO_01041 or MJBJOAOO_00856 or MJBJOAOO_01582 or MJBJOAOO_00118 or MJBJOAOO_04352. Rhea 19669.
- 2 GTP(4-) -> c-di-GMP(2-) + 2 diphosphate(3-) in the cytosol. diguanylate cyclase, encoded by MJBJOAOO_02421 or MJBJOAOO_02877 or MJBJOAOO_02595 or MJBJOAOO_02053 or MJBJOAOO_02542 or (MJBJOAOO_03220 and MJBJOAOO_03712 and MJBJOAOO_03050). Rhea 24898.
- phosphate + xanthosine <-> alpha-D-ribose 1-phosphate(2-) + 7H-xanthine in the cytosol. purine-nucleoside phosphorylase (Xanthosine) (EC 2.4.2.-, 2.4.2.1), encoded by GAP.
- 5-O-phosphonato-alpha-D-ribofuranosyl diphosphate(5-) + 7H-xanthine -> diphosphate(3-) + 5'-xanthylate(2-) in the cytosol. xanthine phosphoribosyltransferase (EC 2.4.2.22, 2.4.2.8), encoded by MJBJOAOO_03823.
- H2O + 5'-xanthylate(2-) -> phosphate + xanthosine in the cytosol. 5'-nucleotidase (XMP) (EC 3.1.3.5), encoded by MJBJOAOO_01019. Rhea 28530.
- H2O + xanthosine -> D-ribofuranose + 7H-xanthine in the cytosol. Xanthosine hydrolase (EC 3.2.2.1), encoded by MJBJOAOO_04054.
- H2O + inosine -> hypoxanthine + D-ribofuranose in the cytosol. Inosine hydrolase (EC 3.2.2.1, 3.2.2.2, 3.2.2.8), encoded by MJBJOAOO_04054. Rhea 16657.
- dCTP(4-) + H2O -> 2'-deoxycytosine 5'-monophosphate(2-) + hydron + diphosphate(3-) in the cytosol. Nucleoside triphosphate pyrophosphorylase (dctp) (EC 3.6.1.12, 3.6.1.65, 3.6.1.9), encoded by MJBJOAOO_01515 or MJBJOAOO_00989 or MJBJOAOO_02851. Rhea 22636.
- 2'-deoxycytosine 5'-monophosphate(2-) + H2O -> 2'-deoxycytidine + phosphate in the cytosol. 5'-nucleotidase (dCMP) (EC 3.1.3.5, 3.1.3.89), encoded by MJBJOAOO_01019 or MJBJOAOO_01478 or MJBJOAOO_03559. Rhea 29363.
- H2O + UDP(3-) -> hydron + phosphate + uridine 5'-monophosphate(2-) in the cytosol. nucleoside-diphosphatase (UDP) (EC 3.1.3.2, 3.6.1.5, 3.6.1.6), encoded by MJBJOAOO_00089. Rhea 64876.
- dATP(4-) + H2O -> 2'-deoxyadenosine 5'-monophosphate(2-) + hydron + diphosphate(3-) in the cytosol. Nucleoside triphosphate pyrophosphorylase (datp) (EC 3.6.1.19, 3.6.1.9), encoded by MJBJOAOO_02967 or MJBJOAOO_00989. Rhea 28334.
- 2'-deoxyadenosine 5'-monophosphate(2-) + H2O -> 2'-deoxyadenosine + phosphate in the cytosol. 5'-nucleotidase (dAMP) (EC 3.1.3.5, 3.1.3.89), encoded by MJBJOAOO_01019 or MJBJOAOO_01478 or MJBJOAOO_03559. Rhea 29371.
- dGTP(4-) + H2O -> 2'-deoxyguanosine 5'-monophosphate(2-) + hydron + diphosphate(3-) in the cytosol. Nucleoside triphosphate pyrophosphorylase (dgtp) (EC 3.6.1.-, 3.6.1.19, 3.6.1.9), encoded by MJBJOAOO_03985 or MJBJOAOO_00989. Rhea 28362.
- 2'-deoxyguanosine 5'-monophosphate(2-) + H2O -> 2'-deoxyguanosine + phosphate in the cytosol. 5'-nucleotidase (dGMP) (EC 3.1.3.5, 3.1.3.89), encoded by MJBJOAOO_01019 or MJBJOAOO_01478 or MJBJOAOO_00326 or MJBJOAOO_03559. Rhea 29379.
- dGTP(4-) + H2O -> 2'-deoxyguanosine + triphosphate(4-) in the cytosol. Nucleoside triphosphate tripolyhydrolase (EC 3.1.5.1), encoded by MJBJOAOO_03925. Rhea 15193.
- ATP(4-) + H2O -> adenosine 5'-monophosphate(2-) + hydron + diphosphate(3-) in the cytosol. Nucleoside triphosphate pyrophosphorylase (atp) (EC 3.6.1.8, 3.6.1.9), encoded by MJBJOAOO_00989 or MJBJOAOO_01933. Rhea 14245.
- ATP(4-) -> 3',5'-cyclic AMP(1-) + diphosphate(3-) in the cytosol. adenylate cyclase (EC 4.6.1.1), encoded by MJBJOAOO_04743. Rhea 15389.
- 3',5'-cyclic AMP(1-) + H2O -> adenosine 5'-monophosphate(2-) + hydron in the cytosol. 3',5'-cyclic-nucleotide phosphodiesterase (EC 3.1.4.17, 3.1.4.53), encoded by MJBJOAOO_02541 or MJBJOAOO_00672. Rhea 25277.
- P(1),P(4)-bis(5'-guanosyl) tetraphosphate(4-) + H2O -> 2 GDP(3-) + 2 hydron in the cytosol. Gp4G hydrolase, encoded by MJBJOAOO_04032. Rhea 30203.
- GTP(4-) + H2O -> GDP(3-) + hydron + phosphate in the periplasm. nucleoside-triphosphatase (GTP) (periplasm) (EC 3.6.1.15, 3.6.1.5, 3.6.5.1), encoded by MJBJOAOO_02009. Rhea 19669.
- 2'-deoxyguanosine 5'-monophosphate(2-) + H2O -> 2'-deoxyguanosine + phosphate in the periplasm. 5'-nucleotidase (dGMP) (EC 3.1.3.5, 3.1.3.89), encoded by MJBJOAOO_04467 or MJBJOAOO_03617. Rhea 29379.
- 2',3'-cyclic UMP(1-) + H2O -> 3'-UMP(2-) + hydron in the periplasm. 2',3'-cyclic-nucleotide phosphodiesterase (UMP) (periplasm) (EC 3.1.4.16), encoded by MJBJOAOO_04305. Rhea 27878.
- 3'-UMP(2-) + H2O -> phosphate + uridine in the periplasm. 3'-nucleotidase (UMP) (periplasm) (EC 3.1.3.6), encoded by MJBJOAOO_04305 or MJBJOAOO_03714. Rhea 27890.
- 2',3'-cyclic CMP(1-) + H2O -> 3'-CMP(2-) + hydron in the periplasm. 2',3'-cyclic-nucleotide phosphodiesterase (CMP) (periplasm) (EC 3.1.4.16), encoded by MJBJOAOO_04305. Rhea 27882.
- 3'-CMP(2-) + H2O -> cytidine + phosphate in the periplasm. 3'-nucleotidase (CMP) (periplasm) (EC 3.1.3.6), encoded by MJBJOAOO_04305 or MJBJOAOO_03714 or MJBJOAOO_03714. Rhea 27894.
- 2',3'-cyclic GMP(1-) + H2O -> guanosine 3'-monophosphate(2-) + hydron in the periplasm. 2',3'-cyclic-nucleotide phosphodiesterase (GMP) (periplasm) (EC 3.1.4.16), encoded by MJBJOAOO_04305. Rhea 27858.
- guanosine 3'-monophosphate(2-) + H2O -> guanosine + phosphate in the periplasm. 3'-nucleotidase (GMP) (periplasm) (EC 3.1.3.6), encoded by MJBJOAOO_04305 or MJBJOAOO_03714. Rhea 27862.
- H2O + 5'-xanthylate(2-) -> phosphate + xanthosine in the periplasm. 5'-nucleotidase (XMP) (EC 3.1.3.5), encoded by MJBJOAOO_04467 or MJBJOAOO_03617. Rhea 28530.
- dUMP(2-) + H2O -> 2'-deoxyuridine + phosphate in the periplasm. 5'-nucleotidase (dUMP) (EC 3.1.3.5, 3.1.3.89), encoded by MJBJOAOO_03617 or MJBJOAOO_04467. Rhea 29355.
- H2O + uridine 5'-monophosphate(2-) -> phosphate + uridine in the periplasm. 5'-nucleotidase (UMP) (EC 3.1.3.5), encoded by MJBJOAOO_04467 or MJBJOAOO_03617 or MJBJOAOO_03714. Rhea 29359.
- 2'-deoxycytosine 5'-monophosphate(2-) + H2O -> 2'-deoxycytidine + phosphate in the periplasm. 5'-nucleotidase (dCMP) (EC 3.1.3.5, 3.1.3.89), encoded by MJBJOAOO_03617 or MJBJOAOO_04467. Rhea 29363.
- cytidine 5'-monophosphate(2-) + H2O -> cytidine + phosphate in the periplasm. 5'-nucleotidase (CMP) (EC 3.1.3.5, 3.1.3.91), encoded by MJBJOAOO_03617 or MJBJOAOO_04467 or MJBJOAOO_03714. Rhea 29367.
- dTMP(2-) + H2O -> phosphate + thymidine in the periplasm. 5'-nucleotidase (dTMP) (EC 3.1.3.35, 3.1.3.5, 3.1.3.89), encoded by MJBJOAOO_04467 or MJBJOAOO_03617. Rhea 11080.
- 2'-deoxyadenosine 5'-monophosphate(2-) + H2O -> 2'-deoxyadenosine + phosphate in the periplasm. 5'-nucleotidase (dAMP) (EC 3.1.3.5, 3.1.3.89), encoded by MJBJOAOO_03617 or MJBJOAOO_04467. Rhea 29371.
- adenosine 5'-monophosphate(2-) + H2O -> adenosine + phosphate in the periplasm. 5'-nucleotidase (AMP) (EC 3.1.3.5), encoded by MJBJOAOO_03617 or MJBJOAOO_04467 or MJBJOAOO_03714. Rhea 29375.
- guanosine 5'-monophosphate(2-) + H2O -> guanosine + phosphate in the periplasm. 5'-nucleotidase (GMP) (EC 3.1.3.5), encoded by MJBJOAOO_03617 or MJBJOAOO_04467 or MJBJOAOO_03714. Rhea 27714.
- 2'-deoxyinosine 5'-phosphate(2-) + H2O -> 2'-deoxyinosine + phosphate in the periplasm. 5'-nucleotidase (dIMP) (periplasm), encoded by MJBJOAOO_03617 or MJBJOAOO_04467. Rhea 29383.
- 2',3'-cyclic AMP(1-) + H2O -> 3'-AMP(2-) + hydron in the periplasm. 2',3'-cyclic-nucleotide phosphodiesterase (AMP) (periplasm) (EC 3.1.4.16), encoded by MJBJOAOO_04305. Rhea 27886.
- 3'-AMP(2-) + H2O -> adenosine + phosphate in the periplasm. 3'-nucleotidase (AMP) (periplasm) (EC 3.1.3.6), encoded by MJBJOAOO_04305 or MJBJOAOO_03714. Rhea 27898.
- H2O + IMP(2-) -> inosine + phosphate in the periplasm. 5'-nucleotidase (IMP) (EC 3.1.3.5, 3.1.3.99), encoded by MJBJOAOO_03617 or MJBJOAOO_04467. Rhea 27718.
- 3',5'-cyclic GMP(1-) + H2O -> guanosine 5'-monophosphate(2-) + hydron in the cytosol. 3',5'-cyclic-nucleotide phosphodiesterase (EC 3.1.4.17, 3.1.4.35), encoded by MJBJOAOO_02541. Rhea 16957.
- pGpG(3-) + H2O -> 2 guanosine 5'-monophosphate(2-) + hydron in the cytosol. linear diguanylate phosphodiesterase, encoded by MJBJOAOO_02364.